A KEGG organism pathway
Organism: Pseudomonas sp. W03 (Prokaryotes > Bacteria > other Gammaproteobacteria > Pseudomonas)
The steps and any description are KEGG's general ones. This genome's genes are matched to them by orthology.

Reaction sequence 1
1) 5-Phospho-alpha-D-ribose 1-diphosphate <=> 1-(5-Phospho-D-ribosyl)-ATP. 1-(5-Phospho-D-ribosyl)-ATP + Diphosphate <=> ATP + 5-Phospho-alpha-D-ribose 1-diphosphate (R01071, EC 2.4.2.17). Catalysed by ATP phosphoribosyltransferase: hisG (SD196_05245); ATP phosphoribosyltransferase regulatory subunit: SD196_24375.
2) 1-(5-Phospho-D-ribosyl)-ATP => Phosphoribosyl-AMP. 1-(5-Phospho-D-ribosyl)-ATP + H2O <=> Phosphoribosyl-AMP + Diphosphate (R04035, EC 3.6.1.31). Catalysed by phosphoribosyl-ATP pyrophosphohydrolase: SD196_02090.
3) Phosphoribosyl-AMP => 5-(5-Phospho-D-ribosylaminoformimino)-1-(5-phosphoribosyl)-imidazole-4-carboxamide. Phosphoribosyl-AMP + H2O <=> 5-(5-Phospho-D-ribosylaminoformimino)-1-(5-phosphoribosyl)-imidazole-4-carboxamide (R04037, EC 3.5.4.19). Catalysed by phosphoribosyl-AMP cyclohydrolase: hisI (SD196_02095).
4) 5-(5-Phospho-D-ribosylaminoformimino)-1-(5-phosphoribosyl)-imidazole-4-carboxamide <=> N-(5'-Phospho-D-1'-ribulosylformimino)-5-amino-1-(5''-phospho-D-ribosyl)-4-imidazolecarboxamide (R04640, EC 5.3.1.16). Catalysed by phosphoribosylformimino-5-aminoimidazole carboxamide ribotide isomerase: hisA (SD196_25315).
5) N-(5'-Phospho-D-1'-ribulosylformimino)-5-amino-1-(5''-phospho-D-ribosyl)-4-imidazolecarboxamide => D-erythro-1-(Imidazol-4-yl)glycerol 3-phosphate. N-(5'-Phospho-D-1'-ribulosylformimino)-5-amino-1-(5''-phospho-D-ribosyl)-4-imidazolecarboxamide + L-Glutamine <=> D-erythro-1-(Imidazol-4-yl)glycerol 3-phosphate + 1-(5'-Phosphoribosyl)-5-amino-4-imidazolecarboxamide + L-Glutamate (R04558, EC 4.3.2.10). Catalysed by imidazole glycerol-phosphate synthase subunit HisF: hisF (SD196_25310); imidazole glycerol-phosphate synthase subunit HisH: hisH (SD196_25325).
6) D-erythro-1-(Imidazol-4-yl)glycerol 3-phosphate => 3-(Imidazol-4-yl)-2-oxopropyl phosphate. D-erythro-1-(Imidazol-4-yl)glycerol 3-phosphate <=> 3-(Imidazol-4-yl)-2-oxopropyl phosphate + H2O (R03457, EC 4.2.1.19). Catalysed by imidazoleglycerol-phosphate dehydratase: hisB (SD196_25330).
7) 3-(Imidazol-4-yl)-2-oxopropyl phosphate <=> L-Histidinol phosphate. L-Histidinol phosphate + 2-Oxoglutarate <=> 3-(Imidazol-4-yl)-2-oxopropyl phosphate + L-Glutamate (R03243, EC 2.6.1.9). Catalysed by histidinol-phosphate aminotransferase: hisC (SD196_05255), hisC (SD196_08455).
8) L-Histidinol phosphate => L-Histidinol. L-Histidinol phosphate + H2O <=> L-Histidinol + Orthophosphate (R03013, EC 3.1.3.15). Catalysed by histidinol-phosphatase: SD196_08085, SD196_25755.
9) L-Histidinol => L-Histidinal. L-Histidinol + NAD+ <=> L-Histidinal + NADH + H+ (R03012, EC 1.1.1.23). Catalysed by histidinol dehydrogenase: hisD (SD196_05250).
10) L-Histidinal => L-Histidine. L-Histidinal + H2O + NAD+ <=> L-Histidine + NADH + H+ (R01163, EC 1.1.1.23). Catalysed by histidinol dehydrogenase: hisD.

Reaction sequence 2
1) L-Histidine => Urocanate. L-Histidine <=> Urocanate + Ammonia (R01168, EC 4.3.1.3). Catalysed by histidine ammonia-lyase: SD196_13160, hutH (SD196_25125), hutH (SD196_25155).
2) Urocanate => 4-Imidazolone-5-propanoate. 4-Imidazolone-5-propanoate <=> Urocanate + H2O (R02914, EC 4.2.1.49). Catalysed by urocanate hydratase: hutU (SD196_20960), hutU (SD196_25150).
3) 4-Imidazolone-5-propanoate => N-Formimino-L-glutamate. 4-Imidazolone-5-propanoate + H2O <=> N-Formimino-L-glutamate (R02288, EC 3.5.2.7). Catalysed by imidazolonepropionase: hutI (SD196_25120).
4) N-Formimino-L-glutamate => N-Formyl-L-glutamate. N-Formimino-L-glutamate + H2O <=> N-Formyl-L-glutamate + Ammonia (R02286, EC 3.5.3.13). Catalysed by formimidoylglutamate deiminase: SD196_25170.
5) N-Formyl-L-glutamate => L-Glutamate. N-Formyl-L-glutamate + H2O <=> Formate + L-Glutamate (R00525, EC 3.5.1.68). Catalysed by N-formylglutamate deformylase: hutG (SD196_25115).

Further reactions
* L-Glutamate + L-Cysteine => gamma-L-Glutamyl-L-cysteine. ATP + L-Glutamate + L-Cysteine <=> ADP + Orthophosphate + gamma-L-Glutamyl-L-cysteine (R00894, EC 6.3.2.2). Catalysed by glutamate---cysteine ligase: gshA (SD196_25700).
* Imidazole-4-acetaldehyde => Imidazole-4-acetate. Imidazole-4-acetaldehyde + NAD+ + H2O <=> Imidazole-4-acetate + NADH + H+ (R04065, EC 1.2.1.3). Catalysed by aldehyde dehydrogenase (NAD+): SD196_27185.
* N-Methylhistamine => Methylimidazole acetaldehyde. N-Methylhistamine + H2O + Oxygen <=> Methylimidazole acetaldehyde + Ammonia + Hydrogen peroxide (R04674, EC 1.4.3.4). Catalysed by monoamine oxidase: SD196_02020, SD196_09480, SD196_22935.

The pathway described above: Histidine metabolism - Pseudomonas sp. W03
KEGG pathway pswo00340
Class: Metabolism > Amino acid metabolism

Modules complete in this genome
* Histidine biosynthesis, PRPP => histidine (M00026)
* Histidine degradation, histidine => N-formiminoglutamate => glutamate (M00045)
